Peptidoglycan biosynthesis in Enterococcus faecalis R712
Subsystem of 699186.6 (emmamglass/PATHGENN), a genome-scale metabolic model of Enterococcus faecalis R712. It holds 9 reactions and 11 genes.
The model file names no subsystems; reactions are grouped by the subsystem or pathway that their identifiers have in BiGG, VMH, KEGG or MetaCyc, so a group may be only a fragment of its pathway.
The model names genes by KEGG entries, such as efa:EF0668. These are probably homologs, not this organism's own genes.

- L-Lysine + UDP-N-acetylmuramoyl-L-alanyl-D-glutamate + ATP → UDP-N-acetylmuramoyl-L-alanyl-D-glutamyl-L-lysine + ADP + Phosphate + H+ in the cytosol. Udp-N-Acetylmuramoyl-L-Alanyl-D-Glutamate:L-Lysine Gamma-Ligase (Adp-Forming) (EC 6.3.2.7), encoded by efa:EF0668.
- UDP-N-acetylmuramoyl-L-alanyl-D-glutamyl-L-lysine + ATP + Ala-Ala ⇌ UDP-N-acetylmuramoyl-L-alanyl-D-glutamyl-L-lysyl-D-alanyl-D-alanine + ADP + Phosphate + H+ in the cytosol. Udp-N-Acetylmuramoyl-L-Alanyl-D-Glutamyl-L-Lysine:Alanyl-D-Alanine Ligase (Adp-Forming) (EC 6.3.2.10), encoded by efa:EF0845 or hmo:HM1_1592 or net:Neut_0908 or halk:CUU95_12670.
- Bactoprenyl diphosphate + H2O → Undecaprenylphosphate + Phosphate + 2 H+ in the cytosol. Undecaprenyl-diphosphate phosphohydrolase (EC 3.6.1.27), encoded by efl:EF62_2658 or jar:G7057_04235 or efa:EF0796 or bsj:UP17_19070.
- UDPMurAc(oyl-L-Ala-D-gamma-Glu-L-Lys-D-Ala-D-Ala) + Undecaprenylphosphate ⇌ MurAc(oyl-L-Ala-D-gamma-Glu-L-Lys-D-Ala-D-Ala)-diphospho- undecaprenol + UMP in the cytosol. Udpmurac(Oyl-L-Ala-D-Gamma-Glu-L-Lys-D-Ala-D-Ala):Undecaprenyl-Phosphate Phospho-N-Acetylmuramoyl-Pentapeptide-Transferase (EC 2.7.8.13), encoded by efa:EF0992.
- Undecaprenylphosphate + UDP-N-acetylmuramoyl-L-alanyl-D-glutamyl-6-carboxy-L-lysyl-D-alanyl- D-alanine ⇌ UMP + Undecaprenyl-diphospho-N-acetylmuramoyl-L-alanyl-D-glutamyl-meso-2-6-diaminopimeloyl-D-alanyl-D-alanine in the cytosol. Udp-N-Acetylmuramoyl-L-Alanyl-Gamma-D-Glutamyl-Meso-2,6-Diaminopimeloyl-D-Alanyl-D-Alanine:Undecaprenyl-Phosphate Phospho-N-Acetylmuramoyl-Pentapeptide-Transferase (EC 2.7.8.13), encoded by efa:EF0992.
- Undecaprenyl-diphospho-N-acetylmuramoyl-L-alanyl-D-glutamyl-meso-2-6-diaminopimeloyl-D-alanyl-D-alanine + UDP-N-acetylglucosamine ⇌ Undecaprenyl-diphospho-N-acetylmuramoyl--N-acetylglucosamine-L-ala-D-glu-meso-2-6-diaminopimeloyl-D-ala-D-ala + UDP in the cytosol. Udp-N-Acetyl-D-Glucosamine:Undecaprenyl-Diphospho-N-Acetylmuramoyl-L-Alanyl-Gamma-D-Glutamyl-Meso-2,6-Diaminopimeloyl-D-Alanyl-D-Alanine 4-Beta-N-Acetylglucosaminlytransferase (EC 2.4.1.227), encoded by efl:EF62_1428.
- MurAc(oyl-L-Ala-D-gamma-Glu-L-Lys-D-Ala-D-Ala)-diphospho- undecaprenol + UDP-N-acetylglucosamine ⇌ Undecaprenyl-diphospho-N-acetylmuramoyl-(N-acetylglucosamine)-L-alanyl-gamma-D-glutamyl-L-lysyl-D-alanyl-D-alanine + UDP in the cytosol. Udp-N-Acetyl-D-Glucosamine:N-Acetyl-Alpha-D-Muramyl(Oyl-L-Ala-Gamma-D-Glu-L-Lys-D-Ala-D-Ala)-Diphosphoundecaprenol 4-Beta-N-Acetylglucosaminlytransferase (EC 2.4.1.227), encoded by efl:EF62_1428.
- ATP + L-Lysine + UDP-N-acetylmuramoyl-L-alanyl-D-glutamate → UDP-N-acetylmuramoyl-L-alanyl-gamma-D-glutamyl-L-lysine + ADP + Phosphate + H+ in the cytosol. UDP-N-acetylmuramoyl-L-alanyl-D-glutamate:L-lysine ligase (EC 6.3.2.7), no gene assigned.
- ATP + Ala-Ala + UDP-N-acetylmuramoyl-L-alanyl-gamma-D-glutamyl-L-lysine → UDPMurAc(oyl-L-Ala-D-gamma-Glu-L-Lys-D-Ala-D-Ala) + ADP + Phosphate + H+ in the cytosol. UDP-N-acetylmuramoyl-L-alanyl-D-glutamyl-L-lysine:alanyl-D-alanine (EC 6.3.2.10), no gene assigned.

Genes: efa:EF0845, hmo:HM1_1592, net:Neut_0908, halk:CUU95_12670, efl:EF62_1428, efa:EF0668, efl:EF62_2658, jar:G7057_04235, efa:EF0796, bsj:UP17_19070, efa:EF0992